Glyoxylate and dicarboxylate metabolism in Escherichia coli KTE202
Subsystem of AGORA2 Escherichia coli KTE202, a genome-scale metabolic model of Escherichia coli KTE202, version 2.01. It holds 22 reactions and 45 genes.

1. 2-Hydroxy-3-oxoadipate glyoxylate-lyase (carboxylating)
   2-Hydroxy-3-oxoadipate + Carbon dioxide <-> 2-Oxoglutarate + glyoxylate + proton  (cytosol)
   Genes: WP_001587259.1 or A15E_RS08990

2. glyoxalate carboligase, EC 4.1.1.47
   2 glyoxylate + proton -> 2-Hydroxy-3-oxopropanoate + Carbon dioxide  (cytosol)
   Genes: A15E_RS18335 or WP_001309310.1

3. hydroxypyruvate isomerase, EC 5.3.1.22
   3-hydroxypyruvate <-> 2-Hydroxy-3-oxopropanoate  (cytosol)
   Genes: A15E_RS18330 or WP_000943560.1

4. tartronate semialdehyde reductase irreversible
   2-Hydroxy-3-oxopropanoate + proton + Nicotinamide adenine dinucleotide - reduced -> D-glycerate + Nicotinamide adenine dinucleotide  (cytosol)
   Genes: (A15E_RS04425 or WP_000765839.1 or A15E_RS18325 or WP_001303675.1) or (WP_000765839.1 or A15E_RS04425 or WP_001303675.1 or A15E_RS18325)

5. Glycerate Kinase, EC 2.7.1.165, 2.7.1.31
   ATP + D-glycerate -> D-Glycerate 2-phosphate + ADP + proton  (cytosol)
   Genes: A15E_RS12205 or A15E_RS08325 or WP_001302086.1

6. tartronate semialdehyde reductase, NADP, EC 1.1.1.60
   2-Hydroxy-3-oxopropanoate + proton + Nicotinamide adenine dinucleotide phosphate - reduced <-> D-glycerate + Nicotinamide adenine dinucleotide phosphate  (cytosol)
   Genes: (WP_001303675.1 or A15E_RS18325 or WP_000765839.1 or A15E_RS04425) or (WP_000765839.1 or A15E_RS04425 or WP_001303675.1 or A15E_RS18325)

7. Glyoxylate Oxidase
   glyoxylate + Water + Nicotinamide adenine dinucleotide -> 2 proton + Nicotinamide adenine dinucleotide - reduced + oxalate(2-)  (cytosol)
   Genes: WP_001587020.1 or WP_001075657.1 or WP_000153502.1 or WP_000183978.1

8. Formyl-CoA transferase, EC 2.8.3.16
   formyl-CoA(4-) + proton + oxalate(2-) -> Formate + oxalyl-CoA  (cytosol)
   Genes: WP_001587281.1

9. Formate Dehydrogenase, EC 1.2.1.2
   Formate + Nicotinamide adenine dinucleotide -> Carbon dioxide + Nicotinamide adenine dinucleotide - reduced  (cytosol)
   Genes: A15E_RS13155 or (A15E_RS13165 or A15E_RS13170) or A15E_RS13160 or A15E_RS13025 or (A15E_RS00550 or A15E_RS00545) or A15E_RS00560 or A15E_RS00555 or A15E_RS00540

10. Glyoxylate synthase, reversible, EC 2.3.3.9
   Coenzyme A + proton + L-malate <-> Acetyl-CoA + glyoxylate + Water  (cytosol)
   Genes: 1181748.3.38_44.peg or 1181748.3.3932_45.peg

11. Glycolaldehyde Dehydrogenase, EC 1.2.1.21
   glycolaldehyde + Water + Nicotinamide adenine dinucleotide -> glycolate + 2 proton + Nicotinamide adenine dinucleotide - reduced  (cytosol)
   Genes: A15E_RS13450

12. Glycolate oxidase, EC 1.1.3.15
   glycolate + O2 -> glyoxylate + Hydrogen peroxide  (cytosol)
   Genes: WP_000026117.1 or (A15E_RS05155 and unknown gene)

13. Glycolate oxidase, EC 1.1.3.15
   glycolate + Ubiquinone-8 -> glyoxylate + Ubiquinol-8  (cytosol)
   Genes: A15E_RS05160 and A15E_RS05155 and A15E_RS05165

14. Glycolate oxidase, EC 1.1.3.15
   glycolate + Menaquinone 8 -> glyoxylate + Menaquinol 8  (cytosol)
   Genes: A15E_RS05160 and A15E_RS05165 and A15E_RS05155

15. Glycolate oxidase, EC 1.1.3.15
   2-Demethylmenaquinone 8 + glycolate -> 2-Demethylmenaquinol 8 + glyoxylate  (cytosol)
   Genes: A15E_RS05155 and A15E_RS05165 and A15E_RS05160

16. Glycoaldehyde:CO2 ligase, EC 4.1.1.40
   Carbon dioxide + glycolaldehyde -> proton + 3-hydroxypyruvate  (cytosol)
   Genes: WP_000843776.1 or A15E_RS12990

17. lacaldehyde reductase (S-propane-1,2-diol forming), EC 1.1.1.77
   proton + (S)-lactaldehyde + Nicotinamide adenine dinucleotide - reduced <-> (S)-propane-1,2-diol + Nicotinamide adenine dinucleotide  (cytosol)
   Genes: (A15E_RS06640 or WP_001587370.1) or (A15E_RS06640 or WP_001587370.1)

18. Phosphoglycolate Phosphatase, EC 3.1.3.18
   2-phosphonatoglycolate(3-) + Water -> glycolate + hydrogenphosphate  (cytosol)
   Genes: A15E_RS03240 or WP_001586340.1

19. (R,R)-tartrate carboxy-lyase (D-glycerate-forming), irreversible
   proton + L-tartrate -> Carbon dioxide + D-glycerate  (cytosol)
   Genes: A15E_RS11390 and A15E_RS11390

20. L(+)-tartrate dehydratase, EC 4.2.1.32
   L-tartrate -> Water + Oxaloacetate  (cytosol)
   Genes: A15E_RS04720 or A15E_RS04725

21. tartrate dehydrogenase, EC 1.1.1.93
   Nicotinamide adenine dinucleotide + L-tartrate <-> proton + Nicotinamide adenine dinucleotide - reduced + Oxaloglycolate  (cytosol)
   Genes: (A15E_RS11390 and A15E_RS11390) or (WP_000978495.1 or A15E_RS11390)

22. meso-Tartaric acid:NAD+ oxidoreductase, EC 1.1.1.93
   Nicotinamide adenine dinucleotide + meso-Tartrate <-> proton + Nicotinamide adenine dinucleotide - reduced + Oxaloglycolate  (cytosol)
   Genes: (A15E_RS11390 and A15E_RS11390) or (WP_000978495.1 or A15E_RS11390)

Genes: WP_001587259.1, A15E_RS08990, A15E_RS13155, A15E_RS13165, A15E_RS13170, A15E_RS13160, A15E_RS13025, A15E_RS00550, A15E_RS00545, A15E_RS00560, A15E_RS00555, A15E_RS00540, WP_001587281.1, A15E_RS13450, WP_000843776.1, A15E_RS12990, A15E_RS18335, WP_001309310.1, WP_001587020.1, WP_001075657.1, WP_000153502.1, WP_000183978.1, 1181748.3.38_44.peg, 1181748.3.3932_45.peg, A15E_RS12205, A15E_RS08325, WP_001302086.1, WP_000026117.1, A15E_RS05155, A15E_RS05160, A15E_RS05165, A15E_RS18330, WP_000943560.1, A15E_RS06640, WP_001587370.1, A15E_RS03240, WP_001586340.1, A15E_RS11390, A15E_RS04720, A15E_RS04725, WP_000978495.1, A15E_RS04425, WP_000765839.1, A15E_RS18325, WP_001303675.1